One subsystem of Generated from BioCyc Pathway/Genome Database (bernardnguyen/RetSynth), a genome-scale metabolic model of an organism or community that the file does not name: 3 reactions and 3 genes.

1. NANK-RXN-CPD-13462/ATP//N-ACETYL-D-MANNOSAMINE-6P/ADP/PROTON.52., EC 2.7.1.60
   N-acetyl-alpha-D-mannosamine + ATP -> N-acetyl-D-mannosamine 6-phosphate + ADP + H+  (CCO-CYTOSOL)
   Genes: (b3222) or (G-11076) or (G-9984)

2. NANK-RXN-N-ACETYL-D-MANNOSAMINE/ATP//N-ACETYL-D-MANNOSAMINE-6P/ADP/PROTON.65., EC 2.7.1.60
   N-acetyl-beta-D-mannosamine + ATP -> N-acetyl-D-mannosamine 6-phosphate + ADP + H+  (CCO-CYTOSOL)
   Genes: (b3222) or (G-11076) or (G-9984)

3. ATP:N-acyl-D-mannosamine 6-phosphotransferase, EC 2.7.1.60
   N-Acetyl-D-mannosamine + ATP -> H+ + N-acetyl-D-mannosamine 6-phosphate + ADP  (CCO-CYTOSOL)
   Genes: (b3222) or (G-11076) or (G-9984)

Subsystem: PWY-6138, PWY-6145, PWY0-1324, P441-PWY, GLCMANNANAUT-PWY